Klebsiella_pneumoniae_subsp._pneumoniae_HS11286_Metacyc (JunGeng/Microbiota-D3): superpathway of glyoxylate cycle and fatty acid degradation
Organism: Klebsiella pneumoniae subsp. pneumoniae HS11286
3 reactions and 7 genes.

1. fumarase;fumarate hydratase;fumarase C;fumarase A;fumarase B (FUMHYDR-RXN), EC 4.2.1.2
   (S)-malate ⇌ fumarate + H2O  (system)
   Genes: KPHS_24200 or KPHS_24210 or KPHS_24530 or KPHS_31150

2. malate dehydrogenase;malate dehydrogenase (NAD-linked);malate dehydrogenase (NAD) (MALATE-DEH-RXN), EC 1.1.1.37
   (S)-malate + NAD+ ⇌ NADH + oxaloacetate + H+  (system)
   Genes: KPHS_47750

3. phosphoenolpyruvate carboxykinase (ATP) (PEPCARBOXYKIN-RXN), EC 4.1.1.49
   ATP + oxaloacetate → ADP + CO2 + phosphoenolpyruvate  (system)
   Genes: KPHS_32890 or KPHS_49250

Genes: KPHS_24200, KPHS_24210, KPHS_24530, KPHS_31150, KPHS_32890, KPHS_49250, KPHS_47750